# Histidine metabolism - Bifidobacterium animalis subsp. lactis Bl12
KEGG pathway bani00340
Organism: Bifidobacterium animalis subsp. lactis Bl12 (Prokaryotes > Bacteria > Actinomycetota > Bifidobacterium)
Derived from the reference map by orthology, which does not show that the pathway is active here.
Class: Metabolism > Amino acid metabolism

## Histidine biosynthesis, PRPP => histidine (module M00026, partly present)
1) 5-Phospho-alpha-D-ribose 1-diphosphate <=> 1-(5-Phospho-D-ribosyl)-ATP. 1-(5-Phospho-D-ribosyl)-ATP + Diphosphate <=> ATP + 5-Phospho-alpha-D-ribose 1-diphosphate (R01071, EC 2.4.2.17). Catalysed by ATP phosphoribosyltransferase: hisG (BL12_03965).
2) 1-(5-Phospho-D-ribosyl)-ATP => Phosphoribosyl-AMP. 1-(5-Phospho-D-ribosyl)-ATP + H2O <=> Phosphoribosyl-AMP + Diphosphate (R04035, EC 3.6.1.31). Catalysed by phosphoribosyl-ATP pyrophosphohydrolase: BL12_03960.
3) Phosphoribosyl-AMP => 5-(5-Phospho-D-ribosylaminoformimino)-1-(5-phosphoribosyl)-imidazole-4-carboxamide. Phosphoribosyl-AMP + H2O <=> 5-(5-Phospho-D-ribosylaminoformimino)-1-(5-phosphoribosyl)-imidazole-4-carboxamide (R04037, EC 3.5.4.19). Catalysed by phosphoribosyl-AMP cyclohydrolase: hisI (BL12_03915).
4) 5-(5-Phospho-D-ribosylaminoformimino)-1-(5-phosphoribosyl)-imidazole-4-carboxamide <=> N-(5'-Phospho-D-1'-ribulosylformimino)-5-amino-1-(5''-phospho-D-ribosyl)-4-imidazolecarboxamide (R04640, EC 5.3.1.16). Catalysed by phosphoribosyl isomerase A: priA (BL12_06115).
5) N-(5'-Phospho-D-1'-ribulosylformimino)-5-amino-1-(5''-phospho-D-ribosyl)-4-imidazolecarboxamide => D-erythro-1-(Imidazol-4-yl)glycerol 3-phosphate. N-(5'-Phospho-D-1'-ribulosylformimino)-5-amino-1-(5''-phospho-D-ribosyl)-4-imidazolecarboxamide + L-Glutamine <=> D-erythro-1-(Imidazol-4-yl)glycerol 3-phosphate + 1-(5'-Phosphoribosyl)-5-amino-4-imidazolecarboxamide + L-Glutamate (R04558, EC 4.3.2.10). Catalysed by imidazole glycerol-phosphate synthase subunit HisF: hisF (BL12_03910); imidazole glycerol-phosphate synthase subunit HisH: hisH (BL12_06120).
6) D-erythro-1-(Imidazol-4-yl)glycerol 3-phosphate => 3-(Imidazol-4-yl)-2-oxopropyl phosphate. D-erythro-1-(Imidazol-4-yl)glycerol 3-phosphate <=> 3-(Imidazol-4-yl)-2-oxopropyl phosphate + H2O (R03457, EC 4.2.1.19). Catalysed by imidazoleglycerol-phosphate dehydratase: hisB (BL12_06130).
7) 3-(Imidazol-4-yl)-2-oxopropyl phosphate <=> L-Histidinol phosphate. L-Histidinol phosphate + 2-Oxoglutarate <=> 3-(Imidazol-4-yl)-2-oxopropyl phosphate + L-Glutamate (R03243, EC 2.6.1.9). Catalysed by histidinol-phosphate aminotransferase: BL12_06135.
8) L-Histidinol phosphate => L-Histidinol. Reaction R03013. No gene is listed for this step.
9) L-Histidinol => L-Histidinal. L-Histidinol + NAD+ <=> L-Histidinal + NADH + H+ (R03012, EC 1.1.1.23). Catalysed by histidinol dehydrogenase: hisD (BL12_06140).
10) L-Histidinal => L-Histidine. L-Histidinal + H2O + NAD+ <=> L-Histidine + NADH + H+ (R01163, EC 1.1.1.23). Catalysed by histidinol dehydrogenase: hisD.

## Further reactions
- gamma-L-Glutamyl-S-(hercyn-2-yl)-L-cysteine S-oxide => S-(Hercyn-2-yl)-L-cysteine S-oxide. gamma-L-Glutamyl-S-(hercyn-2-yl)-L-cysteine S-oxide + H2O <=> S-(Hercyn-2-yl)-L-cysteine S-oxide + L-Glutamate (R11021, EC 3.5.1.118). Catalysed by gamma-glutamyl hercynylcysteine S-oxide hydrolase: BL12_07640.
